One subsystem of Path2Models BMID000000141968, a genome-scale metabolic model of Rahnella aquatilis HX2: 15 reactions and 20 genes.
The model assigns no subsystems; reactions are grouped by the KEGG pathway of their KEGG reaction, so a group may be only a fragment of its pathway. Arrows are two-way because the pipeline did not curate directions.

1. Methylmalonyl-CoA epimerase, EC 5.1.99.1
   (R)-methylmalonyl-CoA(5-) <-> (S)-methylmalonyl-CoA(5-)  (intracellular)
   Genes: Q7S_23956

2. 3-Hydroxypropionyl-CoA hydro-lyase, EC 4.2.1.116, 4.2.1.17
   H2O + acryloyl-CoA(4-) <-> 3-hydroxypropanoyl-CoA(4-)  (intracellular)
   Genes: Q7S_05775 or Q7S_11935 or Q7S_21080

3. beta-alanine:2-oxoglutarate aminotransferase, EC 2.6.1.19, 2.6.1.55
   3-oxopropanoate + L-glutamate <-> beta-alanine zwitterion + 2-oxoglutarate  (intracellular)
   Genes: Q7S_24201

4. L-Alanine:3-oxopropanoate aminotransferase, EC 2.6.1.18
   3-oxopropanoate + L-alanine zwitterion <-> beta-alanine zwitterion + pyruvate  (intracellular)
   Genes: Q7S_24201

5. glycerone-phosphate phosphate-lyase (methylglyoxal-forming), EC 4.2.3.3
   methylglyoxal + phosphate <-> glycerone phosphate  (intracellular)
   Genes: Q7S_07525

6. Acetyl-CoA:carbon-dioxide ligase (ADP-forming), EC 6.4.1.2
   H(+) + malonyl-CoA(5-) + ADP + phosphate <-> acetyl-CoA(4-) + ATP + bicarbonate  (intracellular)
   Genes: Q7S_04145 or Q7S_05900 or Q7S_20425 or Q7S_20430

7. (2S,3R)-3-Hydroxybutane-1,2,3-tricarboxylate hydro-lyase, EC 4.2.1.99
   (2S,3R)-3-hydroxybutane-1,2,3-tricarboxylate <-> (Z)-but-2-ene-1,2,3-tricarboxylate + H2O  (intracellular)
   Genes: Q7S_18800

8. ATP:propanoate adenylyltransferase, EC 2.8.3.1, 6.2.1.1, 6.2.1.17
   H(+) + ATP + propionate <-> diphosphate(3-) + propanoyl-AMP(1-)  (intracellular)
   Genes: Q7S_01925

9. Propionyladenylate:CoA propionyltransferase, EC 6.2.1.1, 6.2.1.17
   H(+) + AMP + propionyl-CoA(4-) <-> CoA + propanoyl-AMP(1-)  (intracellular)
   Genes: Q7S_01925

10. ATP:propanoate phosphotransferase, EC 2.7.2.1, 2.7.2.15
   ATP + propionate <-> propanoyl phosphate + ADP  (intracellular)
   Genes: Q7S_06010

11. propanoyl-CoA:phosphate propanoyltransferase, EC 2.3.1.8, 2.3.1.n10
   CoA + propanoyl phosphate <-> propionyl-CoA(4-) + phosphate  (intracellular)
   Genes: Q7S_06005

12. propanoyl-CoA:formate C-propanoyltransferase, EC 2.3.1.54
   formate + propionyl-CoA(4-) <-> CoA + 2-oxobutanoate  (intracellular)
   Genes: Q7S_07260 or Q7S_12905 or Q7S_21195

13. 2-Hydroxybutyrate:NAD+ oxidoreductase, EC 1.1.1.27
   H(+) + NADH(2-) + 2-oxobutanoate <-> 2-hydroxybutyrate + NAD(+)  (intracellular)
   Genes: Q7S_16365

14. Succinate:CoA ligase (ADP-forming), EC 6.2.1.4, 6.2.1.5
   ADP + phosphate + succinyl-CoA(5-) <-> CoA + succinate(2-) + ATP  (intracellular)
   Genes: Q7S_15870 or Q7S_15875

15. Succinate:CoA ligase (GDP-forming), EC 6.2.1.4
   H(+) + CoA + succinate(2-) + GTP <-> GDP(2-) + phosphate + succinyl-CoA(5-)  (intracellular)
   Genes: Q7S_15870 or Q7S_15875

Genes: Q7S_15870, Q7S_15875, Q7S_23956, Q7S_05775, Q7S_11935, Q7S_21080, Q7S_24201, Q7S_07525, Q7S_04145, Q7S_05900, Q7S_20425, Q7S_20430, Q7S_06005, Q7S_07260, Q7S_12905, Q7S_21195, Q7S_18800, Q7S_01925, Q7S_06010, Q7S_16365

Subsystem: Propanoate metabolism